One subsystem of Gut microbiome atlas model msp_0086, a genome-scale metabolic model of [Clostridium] symbiosum (metagenomic species pangenome msp_0086): 18 reactions.
The model file names no subsystems; reactions are grouped by the subsystem or pathway that their identifiers have in BiGG, VMH, KEGG or MetaCyc, so a group may be only a fragment of its pathway.

- ATP + H+ + L-Tyrosine + tRNA(Tyr) => PPi + AMP + L-Tyrosyl-tRNA(Tyr) in the cytosol. L-Tyrosine:tRNA(Tyr) ligase (AMP-forming) (EC 6.1.1.1), no gene assigned.
- ATP + L-Alanine + H+ + tRNA(Ala) => PPi + AMP + L-Alanyl-tRNA in the cytosol. L-Alanine:tRNA(Ala) ligase (AMP-forming) (EC 6.1.1.7), no gene assigned.
- ATP + L-Arginine + H+ + tRNA(Arg) => PPi + AMP + L-Arginyl-tRNA in the cytosol. L-Arginine:tRNA(Arg) ligase (AMP-forming) (EC 6.1.1.19), no gene assigned.
- ATP + H+ + L-Asparagine + tRNA(Asn) => PPi + AMP + Asn-tRNA(Asn) in the cytosol. L-Asparagine:tRNA(Asn) ligase (AMP-forming) (EC 6.1.1.22), no gene assigned.
- ATP + H+ + L-Cysteine + tRNA(Cys) => PPi + AMP + L-Cysteinyl-tRNA(Cys) in the cytosol. L-Cysteine:tRNA(Cys) ligase (AMP-forming) (EC 6.1.1.16), no gene assigned.
- ATP + L-Glutamine + H+ + tRNA(Gln) => PPi + AMP + Gln-tRNA(Gln) in the cytosol. L-Glutamine:tRNA(Gln) ligase (AMP-forming) (EC 6.1.1.18), no gene assigned.
- ATP + Glycine + H+ + tRNA(Gly) => PPi + AMP + Glycyl-tRNA(Gly) in the cytosol. Glycine:tRNA(Gly) ligase (AMP-forming) (EC 6.1.1.14), no gene assigned.
- ATP + H+ + L-Histidine + tRNA(His) => PPi + AMP + L-Histidyl-tRNA(His) in the cytosol. L-Histidine:tRNA(His) ligase (AMP-forming) (EC 6.1.1.21), no gene assigned.
- ATP + H+ + L-Isoleucine + tRNA(Ile) => PPi + AMP + L-Isoleucyl-tRNA(Ile) in the cytosol. L-Isoleucine:tRNA(Ile) ligase (AMP-forming) (EC 6.1.1.5), no gene assigned.
- ATP + H+ + L-Leucine + tRNA(Leu) => PPi + AMP + L-Leucyl-tRNA in the cytosol. L-Leucine:tRNA(Leu) ligase (AMP-forming) (EC 6.1.1.4), no gene assigned.
- ATP + L-Methionine + H+ + tRNA(Met) => PPi + AMP + L-Methionyl-tRNA in the cytosol. L-Methionine:tRNAMet ligase (AMP-forming) (EC 6.1.1.10), no gene assigned.
- ATP + L-Phenylalanine + H+ + tRNA(Phe) => PPi + AMP + L-Phenylalanyl-tRNA(Phe) in the cytosol. L-Phenylalanine:tRNA(Ala) ligase (AMP-forming) (EC 6.1.1.20), no gene assigned.
- ATP + H+ + L-Proline + tRNA(Pro) => PPi + AMP + L-Prolyl-tRNA(Pro) in the cytosol. L-Proline:tRNA(Pro) ligase (AMP-forming) (EC 6.1.1.15), no gene assigned.
- ATP + L-Serine + tRNA(Ser) => PPi + AMP + L-Seryl-tRNA(Ser) in the cytosol. L-Serine:tRNA(Ser) ligase (AMP-forming) (EC 6.1.1.11), no gene assigned.
- ATP + L-Threonine + tRNA(Thr) => PPi + AMP + L-Threonyl-tRNA(Thr) in the cytosol. L-Threonine:tRNA(Thr) ligase (AMP-forming) (EC 6.1.1.3), no gene assigned.
- ATP + L-Tryptophan + H+ + tRNA(Trp) => PPi + AMP + L-Tryptophanyl-tRNA(Trp) in the cytosol. L-Tryptophan -tRNA(Trp) ligase (AMP-forming) (EC 6.1.1.2), no gene assigned.
- ATP + H+ + L-Valine + tRNA(Val) => PPi + AMP + L-Valyl-tRNA(Val) in the cytosol. L-Valine:tRNAVal ligase (AMP-forming) (EC 6.1.1.9), no gene assigned.
- ATP + L-Aspartate + H+ + tRNA(Asp) => PPi + AMP + L-Aspartyl-tRNA(Asp) in the cytosol. L-Aspartate:tRNA(Asp) ligase (AMP-forming) (EC 6.1.1.12, 6.1.1.23), no gene assigned.

Subsystem: Aminoacyl-tRNA biosynthesis